The Consensus Genome-Scale Metabolic Model of Yeast (hongzhonglu/digital_cell_course): Beta-alanine metabolism
Organism: Saccharomyces cerevisiae S288C
4 reactions and 3 genes.

reaction | equation | compartment | EC | gene rule | PMID
aldehyde dehydrogenase (3-aminopropanal, NAD) | 3-aminopropanal + H2O + NAD → beta-alanine + 2 H+ + NADH | cytoplasm | 1.2.1.3 | HFD1 [YMR110C] or ALD3 [YMR169C] or ALD2 [YMR170C] | 12586697
beta-alanine:2-oxoglutarate aminotransferase | 2-oxoglutarate + beta-alanine ⇌ L-glutamate + 3-oxopropanoate | cytoplasm | 2.6.1.19, 2.6.1.55 | - | -
3-Oxopropanoate:NAD+ oxidoreductase (decarboxylating, CoA-acetylating) | CoA + NAD + 3-oxopropanoate → acetyl-CoA + CO2 + NADH | cytoplasm | 1.2.1.-, 1.2.1.18, 1.2.1.27 | - | -
3-Oxopropanoate:NADP+ oxidoreductase (decarboxylating, CoA-acetylating) | CoA + NADP(+) + 3-oxopropanoate → acetyl-CoA + CO2 + NADPH | cytoplasm | 1.2.1.-, 1.2.1.18 | - | -

Genes: HFD1, ALD3, ALD2